akk_GCF_018847155.1 (Zhangjyfree/fast-mic-manuscript): L-threonine degradation III (to methylglyoxal)
Organism: an organism or community that the file does not name
5 reactions and 3 genes.

1. L-Threonine:NAD+ oxidoreductase, EC 1.1.1.103
   NAD + L-Threonine => H+ + NADH + L-2-Amino-acetoacetate  (cytosol)
   Genes: NZ_CP072024_1_300

2. Tyramine:oxygen oxidoreductase(deaminating)(flavin-containing), EC 1.4.3.4
   H2O + O2 + Tyramine => H2O2 + NH3 + 4-Hydroxyphenylacetaldehyde  (cytosol)
   Genes: NZ_CP072024_1_1670 or NZ_CP072024_1_984

3. Aminoacetone:oxygen oxidoreductase(deaminating)(flavin-containing), EC 1.4.3.4
   H2O + O2 + Aminoacetone => H2O2 + NH3 + 2-Oxopropanal  (cytosol)
   Genes: NZ_CP072024_1_1670 or NZ_CP072024_1_984

4. Phenethylamine:oxygen oxidoreductase (deaminating), EC 1.4.3.4
   H2O + O2 + Phenethylamine => H2O2 + NH3 + alpha-Tolualdehyde  (cytosol)
   Genes: NZ_CP072024_1_1670 or NZ_CP072024_1_984

5. 4-(2-Aminoethyl)-1,2-benzenediol:oxygen oxidoreductase(deaminating)(flavin-containing), EC 1.4.3.4
   H2O + O2 + Dopamine => H2O2 + NH3 + Protocatechuatealdehyde  (cytosol)
   Genes: NZ_CP072024_1_1670 or NZ_CP072024_1_984

Genes: NZ_CP072024_1_300, NZ_CP072024_1_1670, NZ_CP072024_1_984